A KEGG organism pathway
Organism: Mycobacteroides saopaulense (Prokaryotes > Bacteria > Actinomycetota > Mycobacteroides)
The steps and any description are KEGG's general ones. This genome's genes are matched to them by orthology.

## Reaction sequence 1
Step 1: beta-D-Glucose 6-phosphate => D-Glucono-1,5-lactone 6-phosphate. beta-D-Glucose 6-phosphate + NADP+ <=> D-Glucono-1,5-lactone 6-phosphate + NADPH + H+ (R02736, EC 1.1.1.363, 1.1.1.49). Catalysed by glucose-6-phosphate 1-dehydrogenase: MYCSP_12310. Alternatively: beta-D-Glucose 6-phosphate + NAD+ <=> D-Glucono-1,5-lactone 6-phosphate + NADH + H+ (R10907, EC 1.1.1.363). Catalysed by glucose-6-phosphate 1-dehydrogenase: MYCSP_12310.
Step 2: D-Glucono-1,5-lactone 6-phosphate => 6-Phospho-D-gluconate. D-Glucono-1,5-lactone 6-phosphate + H2O <=> 6-Phospho-D-gluconate (R02035, EC 3.1.1.31). Catalysed by 6-phosphogluconolactonase: MYCSP_12320.
Step 3: 6-Phospho-D-gluconate => D-Ribulose 5-phosphate. 6-Phospho-D-gluconate + NADP+ <=> D-Ribulose 5-phosphate + CO2 + NADPH + H+ (R01528, EC 1.1.1.44). Catalysed by 6-phosphogluconate dehydrogenase: MYCSP_00015, MYCSP_10915. Alternatively: 6-Phospho-D-gluconate + NAD+ <=> D-Ribulose 5-phosphate + CO2 + NADH + H+ (R10221, EC 1.1.1.343). Catalysed by 6-phosphogluconate dehydrogenase: MYCSP_00015, MYCSP_10915.
Step 4: D-Ribulose 5-phosphate <=> D-Xylulose 5-phosphate (R01529, EC 5.1.3.1). Catalysed by ribulose-phosphate 3-epimerase: MYCSP_12515.
Step 5: From the product of step 3: D-Ribulose 5-phosphate <=> D-Ribose 5-phosphate. D-Ribose 5-phosphate <=> D-Ribulose 5-phosphate (R01056, EC 5.3.1.6). Catalysed by ribose 5-phosphate isomerase B: MYCSP_07100.
Step 6: D-Ribose 5-phosphate + D-Xylulose 5-phosphate <=> Sedoheptulose 7-phosphate + D-Glyceraldehyde 3-phosphate. Sedoheptulose 7-phosphate + D-Glyceraldehyde 3-phosphate <=> D-Ribose 5-phosphate + D-Xylulose 5-phosphate (R01641, EC 2.2.1.1). Catalysed by transketolase: MYCSP_12300.
Step 7: Sedoheptulose 7-phosphate + D-Glyceraldehyde 3-phosphate <=> D-Erythrose 4-phosphate + D-Fructose 6-phosphate (R08575, EC 2.2.1.2). Catalysed by transaldolase: MYCSP_12305.
Step 8: D-Erythrose 4-phosphate + D-Xylulose 5-phosphate <=> D-Fructose 6-phosphate + D-Glyceraldehyde 3-phosphate. D-Fructose 6-phosphate + D-Glyceraldehyde 3-phosphate <=> D-Erythrose 4-phosphate + D-Xylulose 5-phosphate (R01067, EC 2.2.1.1). Catalysed by transketolase: MYCSP_12300.
Step 9: D-Fructose 6-phosphate <=> alpha-D-Glucose 6-phosphate. alpha-D-Glucose 6-phosphate <=> D-Fructose 6-phosphate (R13199, EC 5.3.1.9). Catalysed by glucose-6-phosphate isomerase: MYCSP_04545.
Step 10: alpha-D-Glucose 6-phosphate <=> beta-D-Glucose 6-phosphate (R02739, EC 5.3.1.9). Catalysed by glucose-6-phosphate isomerase: MYCSP_04545.

## Reaction sequence 2
Step 1: alpha-D-Glucose => alpha-D-Glucose 6-phosphate. Polyphosphate + alpha-D-Glucose <=> Polyphosphate + alpha-D-Glucose 6-phosphate (R02189, EC 2.7.1.63). Catalysed by polyphosphate glucokinase: MYCSP_13585.
Step 2: alpha-D-Glucose 6-phosphate <=> D-Fructose 6-phosphate. Reaction R13199 (MYCSP_04545), as in step 9 of reaction sequence 1.
Step 3: D-Fructose 6-phosphate => D-Fructose 1,6-bisphosphate. ATP + D-Fructose 6-phosphate <=> ADP + D-Fructose 1,6-bisphosphate (R00756, EC 2.7.1.11). Catalysed by ATP-dependent phosphofructokinase / diphosphate-dependent phosphofructokinase: MYCSP_15215.
Step 4: D-Fructose 1,6-bisphosphate <=> Glycerone phosphate + D-Glyceraldehyde 3-phosphate (R01068, EC 4.1.2.13). Catalysed by fructose-bisphosphate aldolase, class II: MYCSP_19995.
Step 5: Glycerone phosphate <=> D-Glyceraldehyde 3-phosphate. D-Glyceraldehyde 3-phosphate <=> Glycerone phosphate (R01015, EC 5.3.1.1). Catalysed by triosephosphate isomerase (TIM): MYCSP_12355.
Step 6: D-Glyceraldehyde 3-phosphate <=> 3-Phospho-D-glyceroyl phosphate. D-Glyceraldehyde 3-phosphate + Orthophosphate + NAD+ <=> 3-Phospho-D-glyceroyl phosphate + NADH + H+ (R01061, EC 1.2.1.12). Catalysed by glyceraldehyde 3-phosphate dehydrogenase (phosphorylating): MYCSP_12365.
Step 7: 3-Phospho-D-glyceroyl phosphate <=> 3-Phospho-D-glycerate. ATP + 3-Phospho-D-glycerate <=> ADP + 3-Phospho-D-glyceroyl phosphate (R01512, EC 2.7.2.3). Catalysed by phosphoglycerate kinase: pgk (MYCSP_12360).
Step 8: 3-Phospho-D-glycerate <=> 2-Phospho-D-glycerate. 2-Phospho-D-glycerate <=> 3-Phospho-D-glycerate (R01518, EC 5.4.2.11). Catalysed by 2,3-bisphosphoglycerate-dependent phosphoglycerate mutase: gpmA (MYCSP_18810).
Step 9: 2-Phospho-D-glycerate <=> Phosphoenolpyruvate. 2-Phospho-D-glycerate <=> Phosphoenolpyruvate + H2O (R00658, EC 4.2.1.11). Catalysed by enolase 1/2/3: MYCSP_01345, MYCSP_05075.
Step 10: Phosphoenolpyruvate => Pyruvate. ATP + Pyruvate <=> ADP + Phosphoenolpyruvate (R00200, EC 2.7.1.40). Catalysed by pyruvate kinase: MYCSP_11725.

## Reaction sequence 3
Step 1: Acetyl-CoA + Oxaloacetate <=> Citrate. Citrate + CoA <=> Acetyl-CoA + H2O + Oxaloacetate (R00351, EC 2.3.3.1). Catalysed by citrate synthase: MYCSP_03790, MYCSP_03960, MYCSP_21540.
Step 2: Citrate => Isocitrate. Citrate <=> cis-Aconitate + H2O (R01325, EC 4.2.1.3). Catalysed by aconitate hydratase: acnA (MYCSP_12150). Then: Isocitrate <=> cis-Aconitate + H2O (R01900, EC 4.2.1.3). Catalysed by aconitate hydratase: acnA. Alternatively: Citrate <=> Isocitrate (R01324, EC 4.2.1.3). Catalysed by aconitate hydratase: acnA.
Step 3: Isocitrate => 2-Oxoglutarate. Isocitrate + NADP+ <=> Oxalosuccinate + NADPH + H+ (R01899, EC 1.1.1.42). Catalysed by isocitrate dehydrogenase: MYCSP_17000. Then: Oxalosuccinate <=> 2-Oxoglutarate + CO2 (R00268, EC 1.1.1.42). Catalysed by isocitrate dehydrogenase: MYCSP_17000. Alternatively: Isocitrate + NADP+ <=> 2-Oxoglutarate + CO2 + NADPH + H+ (R00267, EC 1.1.1.42). Catalysed by isocitrate dehydrogenase: MYCSP_17000.
Step 4: 2-Oxoglutarate + Enzyme N6-(lipoyl)lysine => [Dihydrolipoyllysine-residue succinyltransferase] S-succinyldihydrolipoyllysine. 2-Oxoglutarate + Thiamin diphosphate <=> 3-Carboxy-1-hydroxypropyl-ThPP + CO2 (R00621, EC 1.2.4.2). Catalysed by multifunctional 2-oxoglutarate metabolism enzyme: kgd (MYCSP_06130). Then: 3-Carboxy-1-hydroxypropyl-ThPP + Enzyme N6-(lipoyl)lysine <=> [Dihydrolipoyllysine-residue succinyltransferase] S-succinyldihydrolipoyllysine + Thiamin diphosphate (R03316, EC 1.2.4.2). Catalysed by multifunctional 2-oxoglutarate metabolism enzyme: kgd. Alternatively: 2-Oxoglutarate + Enzyme N6-(lipoyl)lysine <=> [Dihydrolipoyllysine-residue succinyltransferase] S-succinyldihydrolipoyllysine + CO2 (R01700, EC 1.2.4.2). Catalysed by multifunctional 2-oxoglutarate metabolism enzyme: kgd.
Step 5: [Dihydrolipoyllysine-residue succinyltransferase] S-succinyldihydrolipoyllysine => Succinyl-CoA + Enzyme N6-(dihydrolipoyl)lysine. Succinyl-CoA + Enzyme N6-(dihydrolipoyl)lysine <=> CoA + [Dihydrolipoyllysine-residue succinyltransferase] S-succinyldihydrolipoyllysine (R02570, EC 2.3.1.61). Catalysed by multifunctional 2-oxoglutarate metabolism enzyme: kgd.
Step 6: Enzyme N6-(dihydrolipoyl)lysine => Enzyme N6-(lipoyl)lysine. Enzyme N6-(dihydrolipoyl)lysine + NAD+ <=> Enzyme N6-(lipoyl)lysine + NADH + H+ (R07618, EC 1.8.1.4). Catalysed by dihydrolipoyl dehydrogenase: MYCSP_19305.
  Alternative to steps 4-5: 2-Oxoglutarate <=> Succinyl-CoA. 2 Reduced ferredoxin + Succinyl-CoA + CO2 + 2 H+ <=> 2 Oxidized ferredoxin + 2-Oxoglutarate + CoA (R01197, EC 1.2.7.11, 1.2.7.3). Catalysed by 2-oxoglutarate/2-oxoacid ferredoxin oxidoreductase subunit alpha: MYCSP_07200; 2-oxoglutarate/2-oxoacid ferredoxin oxidoreductase subunit beta: MYCSP_07205.
Step 7: Succinyl-CoA <=> Succinate. ATP + Succinate + CoA <=> ADP + Orthophosphate + Succinyl-CoA (R00405, EC 6.2.1.5). Catalysed by succinyl-CoA synthetase alpha subunit: MYCSP_04575; succinyl-CoA synthetase beta subunit: MYCSP_04570.
Step 8: Succinate <=> Fumarate. Quinone + Succinate <=> Hydroquinone + Fumarate (R02164, EC 1.3.5.1). Catalysed by succinate dehydrogenase flavoprotein subunit: MYCSP_16950, sdhA (MYCSP_20655); succinate dehydrogenase iron-sulfur subunit: MYCSP_16955, MYCSP_20660; succinate dehydrogenase cytochrome b subunit: MYCSP_16940; succinate dehydrogenase membrane anchor subunit: MYCSP_16945.
Step 9: Fumarate <=> (S)-Malate. (S)-Malate <=> Fumarate + H2O (R01082, EC 4.2.1.2). Catalysed by fumarate hydratase, class II: aspA (MYCSP_05475).
Step 10: (S)-Malate => Oxaloacetate. (S)-Malate + Quinone <=> Oxaloacetate + Hydroquinone (R00361, EC 1.1.5.4). Catalysed by malate dehydrogenase (quinone): MYCSP_11910, MYCSP_14375.

## Reaction sequence 4 (genes listed for only part of it)
Step 1: Oxaloacetate + Propanoyl-CoA <=> 2-Methylcitrate. Reaction R00931. No gene is listed for this step.
Step 2: 2-Methylcitrate => 2-Methyl-trans-aconitate. Reaction R11263. No gene is listed for this step.
Step 3: 2-Methyl-trans-aconitate => (Z)-But-2-ene-1,2,3-tricarboxylate. Reaction R11264. No gene is listed for this step.
  Alternative to steps 2-3: 2-Methylcitrate => (Z)-But-2-ene-1,2,3-tricarboxylate. 2-Methylcitrate <=> (Z)-But-2-ene-1,2,3-tricarboxylate + H2O (R04424, EC 4.2.1.79). Catalysed by 2-methylcitrate dehydratase: MYCSP_21530.
Step 4: (Z)-But-2-ene-1,2,3-tricarboxylate <=> (2S,3R)-3-Hydroxybutane-1,2,3-tricarboxylate. (2S,3R)-3-Hydroxybutane-1,2,3-tricarboxylate <=> (Z)-But-2-ene-1,2,3-tricarboxylate + H2O (R04425, EC 4.2.1.99). Catalysed by aconitate hydratase A / 2-methylisocitrate dehydratase: acnA.
Step 5: (2S,3R)-3-Hydroxybutane-1,2,3-tricarboxylate <=> Succinate. (2S,3R)-3-Hydroxybutane-1,2,3-tricarboxylate <=> Pyruvate + Succinate (R00409, EC 4.1.3.30). Catalysed by isocitrate/methylisocitrate lyase: MYCSP_19120; methylisocitrate lyase: MYCSP_21535.
Step 6: Succinate <=> Fumarate. Reaction R02164 (MYCSP_16950, sdhA, MYCSP_16955, MYCSP_20660, MYCSP_16940, MYCSP_16945), as in step 8 of reaction sequence 3.
Step 7: Fumarate <=> (S)-Malate. Reaction R01082 (aspA), as in step 9 of reaction sequence 3.
Step 8: (S)-Malate => Oxaloacetate. Reaction R00361 (MYCSP_11910, MYCSP_14375), as in step 10 of reaction sequence 3.

## Reaction sequence 5
Step 1: Glycine + Lipoylprotein <=> [Protein]-S8-aminomethyldihydrolipoyllysine + CO2 (R03425, EC 1.4.4.2). Catalysed by glycine cleavage system P protein (glycine dehydrogenase): MYCSP_10945.
Step 2: [Protein]-S8-aminomethyldihydrolipoyllysine + Tetrahydrofolate <=> Dihydrolipoylprotein + 5,10-Methylenetetrahydrofolate + Ammonia (R04125, EC 2.1.2.10). Catalysed by glycine cleavage system T protein (aminomethyltransferase): MYCSP_08505.
Step 3: Dihydrolipoylprotein => Lipoylprotein. Dihydrolipoylprotein + NAD+ <=> Lipoylprotein + NADH + H+ (R03815, EC 1.8.1.4). Catalysed by dihydrolipoyl dehydrogenase: MYCSP_19305.
Step 4: From the substrate of step 2: Glycine + Tetrahydrofolate => Ammonia + 5,10-Methylenetetrahydrofolate. Glycine + Tetrahydrofolate + NAD+ <=> 5,10-Methylenetetrahydrofolate + Ammonia + CO2 + NADH + H+ (R01221, EC 1.4.1.27). Catalysed by glycine cleavage system P protein (glycine dehydrogenase): MYCSP_10945; dihydrolipoyl dehydrogenase: MYCSP_19305; glycine cleavage system T protein (aminomethyltransferase): MYCSP_08505; glycine cleavage system H protein: MYCSP_10970.

## Reaction sequence 6
Step 1: 3-Phospho-D-glycerate => 3-Phosphonooxypyruvate. 3-Phospho-D-glycerate + NAD+ <=> 3-Phosphonooxypyruvate + NADH + H+ (R01513, EC 1.1.1.95). Catalysed by D-3-phosphoglycerate dehydrogenase / 2-oxoglutarate reductase: MYCSP_15070.
Step 2: 3-Phosphonooxypyruvate => O-Phospho-L-serine. O-Phospho-L-serine + 2-Oxoglutarate <=> 3-Phosphonooxypyruvate + L-Glutamate (R04173, EC 2.6.1.52). Catalysed by phosphoserine aminotransferase: MYCSP_03770.
Step 3: O-Phospho-L-serine => L-Serine. O-Phospho-L-serine + H2O <=> L-Serine + Orthophosphate (R00582, EC 3.1.3.3). Catalysed by phosphoserine phosphatase: MYCSP_15525.

## Reaction sequence 7
Step 1: Propanoyl-CoA => (S)-Methylmalonyl-CoA. ATP + Propanoyl-CoA + HCO3- <=> ADP + Orthophosphate + (S)-Methylmalonyl-CoA (R01859, EC 6.4.1.3). Catalysed by acetyl-CoA/propionyl-CoA/long-chain acyl-CoA carboxylase, biotin carboxylase, biotin carboxyl carrier protein: MYCSP_16780; acetyl-CoA/propionyl-CoA carboxylase carboxyl transferase subunit: MYCSP_08120, MYCSP_12640; propionyl-CoA/long-chain acyl-CoA carboxylase carboxyl transferase subunit: MYCSP_16695; acyl-CoA carboxylase epsilon subunit: MYCSP_16700.
Step 2: (S)-Methylmalonyl-CoA => (R)-Methylmalonyl-CoA. (R)-Methylmalonyl-CoA <=> (S)-Methylmalonyl-CoA (R02765, EC 5.1.99.1). Catalysed by methylmalonyl-CoA/ethylmalonyl-CoA epimerase: MYCSP_06490.
Step 3: (R)-Methylmalonyl-CoA <=> Succinyl-CoA (R00833, EC 5.4.99.2). Catalysed by methylmalonyl-CoA mutase: MYCSP_12065, MYCSP_12070.

## Reaction sequence 8
Step 1: Acetyl-CoA <=> Acetyl phosphate. Acetyl-CoA + Orthophosphate <=> CoA + Acetyl phosphate (R00230, EC 2.3.1.8). Catalysed by phosphate acetyltransferase: MYCSP_19805.
Step 2: Acetyl phosphate <=> Acetate. ATP + Acetate <=> ADP + Acetyl phosphate (R00315, EC 2.7.2.1). Catalysed by acetate kinase: MYCSP_19800.

## Reaction sequence 9 (genes listed for only part of it)
Step 1: CO2 + D-Ribulose 1,5-bisphosphate => 3-Phospho-D-glycerate. Reaction R00024. No gene is listed for this step.
Step 2: 3-Phospho-D-glycerate <=> 3-Phospho-D-glyceroyl phosphate. Reaction R01512 (pgk), as in step 7 of reaction sequence 2.
Step 3: 3-Phospho-D-glyceroyl phosphate <=> D-Glyceraldehyde 3-phosphate. Reaction R01061 (MYCSP_12365), as in step 6 of reaction sequence 2.
Step 4: D-Glyceraldehyde 3-phosphate <=> Glycerone phosphate. Reaction R01015 (MYCSP_12355), as in step 5 of reaction sequence 2.
Step 5: D-Glyceraldehyde 3-phosphate + Glycerone phosphate <=> D-Fructose 1,6-bisphosphate. Reaction R01068 (MYCSP_19995), as in step 4 of reaction sequence 2.
Step 6: D-Fructose 1,6-bisphosphate => D-Fructose 6-phosphate. D-Fructose 1,6-bisphosphate + H2O <=> D-Fructose 6-phosphate + Orthophosphate (R00762, EC 3.1.3.11). Catalysed by fructose-1,6-bisphosphatase II: MYCSP_05480.
Step 7: D-Fructose 6-phosphate + D-Glyceraldehyde 3-phosphate <=> D-Erythrose 4-phosphate + D-Xylulose 5-phosphate. Reaction R01067 (MYCSP_12300), as in step 8 of reaction sequence 1.
Step 8: D-Erythrose 4-phosphate + Glycerone phosphate => Sedoheptulose 1,7-bisphosphate. Sedoheptulose 1,7-bisphosphate <=> Glycerone phosphate + D-Erythrose 4-phosphate (R01829, EC 4.1.2.13). Catalysed by fructose-bisphosphate aldolase, class II: MYCSP_19995.
Step 9: From the product of step 7: D-Erythrose 4-phosphate + D-Fructose 6-phosphate <=> Sedoheptulose 7-phosphate + D-Glyceraldehyde 3-phosphate. Reaction R08575 (MYCSP_12305), as in step 7 of reaction sequence 1.
Step 10: From the product of step 8: Sedoheptulose 1,7-bisphosphate => Sedoheptulose 7-phosphate. Reaction R01845. No gene is listed for this step.
Step 11: Sedoheptulose 7-phosphate + D-Glyceraldehyde 3-phosphate <=> D-Ribose 5-phosphate + D-Xylulose 5-phosphate. Reaction R01641 (MYCSP_12300), as in step 6 of reaction sequence 1.
Step 12: D-Ribose 5-phosphate <=> D-Ribulose 5-phosphate. Reaction R01056 (MYCSP_07100), as in step 5 of reaction sequence 1.
Step 13: From the product of step 11: D-Xylulose 5-phosphate <=> D-Ribulose 5-phosphate. Reaction R01529 (MYCSP_12515), as in step 4 of reaction sequence 1.
Step 14: D-Ribulose 5-phosphate => D-Ribulose 1,5-bisphosphate. Reaction R01523. No gene is listed for this step.

## Reaction sequence 10 (genes listed for only part of it)
Step 1: Acetyl-CoA <=> Pyruvate. 2 Reduced ferredoxin + Acetyl-CoA + CO2 + 2 H+ <=> 2 Oxidized ferredoxin + Pyruvate + CoA (R01196, EC 1.2.7.11). Catalysed by 2-oxoglutarate/2-oxoacid ferredoxin oxidoreductase subunit alpha: MYCSP_07200; 2-oxoglutarate/2-oxoacid ferredoxin oxidoreductase subunit beta: MYCSP_07205.
Step 2: Pyruvate => Phosphoenolpyruvate. Reaction R00199 or R00206. No gene is listed for this step.
Step 3: Phosphoenolpyruvate => Oxaloacetate. Orthophosphate + Oxaloacetate <=> H2O + Phosphoenolpyruvate + CO2 (R00345, EC 4.1.1.31). Catalysed by phosphoenolpyruvate carboxylase: MYCSP_22335.
  Alternative to steps 2-3: Pyruvate => Oxaloacetate. ATP + Pyruvate + HCO3- <=> ADP + Orthophosphate + Oxaloacetate (R00344, EC 6.4.1.1). Catalysed by pyruvate carboxylase: MYCSP_14895.
Step 4: Oxaloacetate <=> (S)-Malate. Reaction R00342. No gene is listed for this step.
Step 5: (S)-Malate <=> Fumarate. Reaction R01082 (aspA), as in step 9 of reaction sequence 3.
Step 6: Fumarate <=> Succinate. Reaction R02164 (MYCSP_16950, sdhA, MYCSP_16955, MYCSP_20660, MYCSP_16940, MYCSP_16945), as in step 8 of reaction sequence 3.
Step 7: Succinate <=> Succinyl-CoA. Reaction R00405 (MYCSP_04575, MYCSP_04570), as in step 7 of reaction sequence 3.
Step 8: Succinyl-CoA <=> 2-Oxoglutarate. Reaction R01197 (MYCSP_07200, MYCSP_07205), as in the alternative to steps 4-5 of reaction sequence 3.
Step 9: 2-Oxoglutarate <=> Isocitrate. Reaction R00267 (MYCSP_17000), as in step 3 of reaction sequence 3.
Step 10: Isocitrate => cis-Aconitate. Reaction R01900 (acnA), as in step 2 of reaction sequence 3.
Step 11: cis-Aconitate => Citrate. Reaction R01325 (acnA), as in step 2 of reaction sequence 3.
Step 12: Citrate => (3S)-Citryl-CoA. Reaction R01322. No gene is listed for this step.
Step 13: (3S)-Citryl-CoA => Oxaloacetate + Acetyl-CoA. Reaction R00354. No gene is listed for this step.

## Reaction sequence 11 (genes listed for only part of it)
Step 1: Acetyl-CoA + Oxaloacetate <=> Citrate. Reaction R00351 (MYCSP_03790, MYCSP_03960, MYCSP_21540), as in step 1 of reaction sequence 3.
Step 2: Citrate => cis-Aconitate. Reaction R01325 (acnA), as in step 2 of reaction sequence 3.
Step 3: cis-Aconitate => Isocitrate. Reaction R01900 (acnA), as in step 2 of reaction sequence 3.
Step 4: Isocitrate => Glyoxylate. Isocitrate <=> Succinate + Glyoxylate (R00479, EC 4.1.3.1). Catalysed by isocitrate/methylisocitrate lyase: MYCSP_19120.
Step 5: Acetyl-CoA + Glyoxylate <=> (S)-Malate. (S)-Malate + CoA <=> Acetyl-CoA + H2O + Glyoxylate (R00472, EC 2.3.3.9). Catalysed by malate synthase: MYCSP_10935.
Step 6: (S)-Malate <=> Oxaloacetate. Reaction R00342. No gene is listed for this step.

## Further reactions
  Acetyl-CoA => Malonyl-CoA. ATP + Acetyl-CoA + HCO3- <=> ADP + Orthophosphate + Malonyl-CoA (R00742, EC 6.4.1.2). Catalysed by acetyl-CoA carboxylase biotin carboxyl carrier protein: MYCSP_16395; acetyl-CoA/propionyl-CoA/long-chain acyl-CoA carboxylase, biotin carboxylase, biotin carboxyl carrier protein: MYCSP_16780; acetyl-CoA/propionyl-CoA carboxylase carboxyl transferase subunit: MYCSP_08120, MYCSP_12640.
  3-Hydroxypropionyl-CoA => Propenoyl-CoA. 3-Hydroxypropionyl-CoA <=> Propenoyl-CoA + H2O (R03045, EC 4.2.1.17). Catalysed by 3-hydroxyacyl-CoA dehydrogenase / enoyl-CoA hydratase / 3-hydroxybutyryl-CoA epimerase: MYCSP_03540.
  Crotonoyl-CoA <=> (S)-3-Hydroxybutanoyl-CoA. (S)-3-Hydroxybutanoyl-CoA <=> Crotonoyl-CoA + H2O (R03026, EC 4.2.1.17). Catalysed by 3-hydroxyacyl-CoA dehydrogenase / enoyl-CoA hydratase / 3-hydroxybutyryl-CoA epimerase: MYCSP_03540.
  (S)-3-Hydroxybutanoyl-CoA <=> Acetoacetyl-CoA. (S)-3-Hydroxybutanoyl-CoA + NAD+ <=> Acetoacetyl-CoA + NADH + H+ (R01975, EC 1.1.1.35). Catalysed by 3-hydroxyacyl-CoA dehydrogenase / enoyl-CoA hydratase / 3-hydroxybutyryl-CoA epimerase: MYCSP_03540.
  Acetoacetyl-CoA <=> Acetyl-CoA. 2 Acetyl-CoA <=> CoA + Acetoacetyl-CoA (R00238, EC 2.3.1.9). Catalysed by acetyl-CoA C-acetyltransferase: MYCSP_02570, MYCSP_02630, MYCSP_03465, MYCSP_03535, MYCSP_05255, MYCSP_06495, MYCSP_17665, MYCSP_19500, MYCSP_20760.
  (2S)-Ethylmalonyl-CoA <=> (2R)-Ethylmalonyl-CoA (R09979, EC 5.1.99.1). Catalysed by methylmalonyl-CoA/ethylmalonyl-CoA epimerase: MYCSP_06490.
  Hydrogen peroxide => Oxygen. 2 Hydrogen peroxide <=> Oxygen + 2 H2O (R00009, EC 1.11.1.6). Catalysed by catalase: MYCSP_07980, katE (MYCSP_10330).
  Glycine => L-Serine. 5,10-Methylenetetrahydrofolate + Glycine + H2O <=> Tetrahydrofolate + L-Serine (R00945, EC 2.1.2.1). Catalysed by glycine hydroxymethyltransferase: MYCSP_05445.
  (S)-Malate <=> Pyruvate. (S)-Malate + NAD+ <=> Pyruvate + CO2 + NADH + H+ (R00214, EC 1.1.1.38). Catalysed by malate dehydrogenase (oxaloacetate-decarboxylating): MYCSP_06080.
  Acetate => Acetyl-CoA. ATP + Acetate + CoA <=> AMP + Diphosphate + Acetyl-CoA (R00235, EC 6.2.1.1). Catalysed by acetyl-CoA synthetase: MYCSP_01905, MYCSP_12435.
  10-Formyltetrahydrofolate => 5,10-Methenyltetrahydrofolate. 5,10-Methenyltetrahydrofolate + H2O <=> 10-Formyltetrahydrofolate + H+ (R01655, EC 3.5.4.9). Catalysed by methylenetetrahydrofolate dehydrogenase (NADP+) / methenyltetrahydrofolate cyclohydrolase: MYCSP_17030.
  5,10-Methenyltetrahydrofolate => 5,10-Methylenetetrahydrofolate. 5,10-Methylenetetrahydrofolate + NADP+ <=> 5,10-Methenyltetrahydrofolate + NADPH (R01220, EC 1.5.1.5). Catalysed by methylenetetrahydrofolate dehydrogenase (NADP+) / methenyltetrahydrofolate cyclohydrolase: MYCSP_17030.
  5,10-Methylenetetrahydrofolate => 5-Methyltetrahydrofolate. 5-Methyltetrahydrofolate + NAD+ <=> 5,10-Methylenetetrahydrofolate + NADH + H+ (R07168, EC 1.5.1.54). Catalysed by methylenetetrahydrofolate reductase (NADH): MYCSP_08755.
  Propanoyl-CoA => Propenoyl-CoA. Propanoyl-CoA + Oxygen <=> Propenoyl-CoA + Hydrogen peroxide (R12356, EC 1.3.3.6). Catalysed by acyl-CoA oxidase: MYCSP_16490.
  3-Oxopropanoate => Acetyl-CoA. 3-Oxopropanoate + CoA + NAD+ <=> Acetyl-CoA + CO2 + NADH + H+ (R00705, EC 1.2.1.18, 1.2.1.27). Catalysed by malonate-semialdehyde dehydrogenase (acetylating) / methylmalonate-semialdehyde dehydrogenase: MYCSP_05240.
  3-Oxopropanoate => Acetyl-CoA. 3-Oxopropanoate + CoA + NADP+ <=> Acetyl-CoA + CO2 + NADPH + H+ (R00706, EC 1.2.1.18). Catalysed by malonate-semialdehyde dehydrogenase (acetylating) / methylmalonate-semialdehyde dehydrogenase: MYCSP_05240.
  Glycerone => Glycerone phosphate. ATP + Glycerone <=> ADP + Glycerone phosphate (R01011, EC 2.7.1.29). Catalysed by triose/dihydroxyacetone kinase / FAD-AMP lyase (cyclizing): MYCSP_00890.
  O-Acetyl-L-serine + Hydrogen sulfide => L-Cysteine. O-Acetyl-L-serine + Hydrogen sulfide <=> L-Cysteine + Acetate (R00897, EC 2.5.1.47). Catalysed by cysteine synthase: MYCSP_01815.
  D-Ribose 5-phosphate <=> 5-Phospho-alpha-D-ribose 1-diphosphate. ATP + D-Ribose 5-phosphate <=> AMP + 5-Phospho-alpha-D-ribose 1-diphosphate (R01049, EC 2.7.6.1). Catalysed by ribose-phosphate pyrophosphokinase: MYCSP_04985.
  Pyruvate => Acetyl-CoA. Pyruvate + CoA + NAD+ <=> Acetyl-CoA + CO2 + NADH + H+ (R00209, EC 1.2.1.104). Catalysed by pyruvate dehydrogenase E1 component: MYCSP_08145; dihydrolipoyl dehydrogenase: MYCSP_19305; pyruvate dehydrogenase E2 component (dihydrolipoyllysine-residue acetyltransferase): MYCSP_08475.
  Butanoyl-CoA => Crotonoyl-CoA. Butanoyl-CoA + FAD <=> FADH2 + Crotonoyl-CoA (R01175, EC 1.3.3.6). Catalysed by acyl-CoA oxidase: MYCSP_16490.
  (S)-3-Hydroxybutanoyl-CoA <=> Acetoacetyl-CoA. (S)-3-Hydroxybutanoyl-CoA + NADP+ <=> Acetoacetyl-CoA + NADPH + H+ (R01976, EC 1.1.1.157). Catalysed by 3-hydroxybutyryl-CoA dehydrogenase: MYCSP_19115.
  2-Oxoglutarate => Succinyl-CoA. 2-Oxoglutarate + CoA + NAD+ <=> Succinyl-CoA + CO2 + NADH + H+ (R08549, EC 1.2.1.105). Catalysed by dihydrolipoyl dehydrogenase: MYCSP_19305; multifunctional 2-oxoglutarate metabolism enzyme: kgd.
  alpha-D-Glucose 6-phosphate <=> beta-D-Fructose 6-phosphate (R02740, EC 5.3.1.9). Catalysed by glucose-6-phosphate isomerase: MYCSP_04545.
  L-Serine => Ammonia + Pyruvate. L-Serine <=> Pyruvate + Ammonia (R00220, EC 4.3.1.19). Catalysed by threonine dehydratase: MYCSP_05290, MYCSP_11960.
  Formate => CO2. Formate + NAD+ <=> H+ + CO2 + NADH (R00519, EC 1.17.1.9). Catalysed by formate dehydrogenase: MYCSP_04225.
  D-Gluconic acid => 6-Phospho-D-gluconate. ATP + D-Gluconic acid <=> ADP + 6-Phospho-D-gluconate (R01737, EC 2.7.1.12). Catalysed by gluconokinase: MYCSP_16730.
  Formaldehyde => Formate. S-(Hydroxymethyl)glutathione + NAD+ <=> S-Formylglutathione + NADH + H+ (R06983, EC 1.1.1.284). Catalysed by S-(hydroxymethyl)glutathione dehydrogenase / alcohol dehydrogenase: MYCSP_21255.
  Formamide => Formate + Ammonia. Formamide + H2O <=> Formate + Ammonia (R00524, EC 3.5.1.49). Catalysed by formamidase: MYCSP_02505.

The pathway described above: Carbon metabolism - Mycobacteroides saopaulense
KEGG pathway msao01200
Class: Pathway map

## Modules complete in this genome
  Serine biosynthesis, glycerate-3P => serine (M00020)
  Citrate cycle, first carbon oxidation, oxaloacetate => 2-oxoglutarate (M00010)
  Citrate cycle, second carbon oxidation, 2-oxoglutarate => oxaloacetate (M00011)
  Glycolysis, core module involving three-carbon compounds (M00002)
  Pentose phosphate pathway (Pentose phosphate cycle) (M00004)
  PRPP biosynthesis, ribose-5P => PRPP (M00005)
  Pentose phosphate pathway, oxidative phase, glucose-6P => ribulose-5P (M00006)
  Glycolysis (Embden-Meyerhof pathway), glucose => pyruvate (M00001)
  Pentose phosphate pathway, non-oxidative phase, fructose-6P => ribose-5P (M00007)
  Citrate cycle (TCA cycle, Krebs cycle) (M00009)
  Propanoyl-CoA metabolism, propanoyl-CoA => succinyl-CoA (M00741)
  Glycine cleavage system (M00621)
  Phosphate acetyltransferase-acetate kinase pathway, acetyl-CoA => acetate (M00579)
  Pyruvate oxidation, pyruvate => acetyl-CoA (M00307)
  Methylcitrate cycle (M00982)
